De Novo Triacylglycerol Biosynthesis TG(18:3(6Z,9Z,12Z)/20:4(5Z,8Z,11Z,14Z)/24:0) (SMP0067003, PW068013)

Organism: Mus musculus
Category: Metabolite Pathway / Metabolic

Description
A triglyceride (TG, triacylglycerol, TAG, or triacylglyceride) is an ester derived from glycerol and three fatty acids. Triglycerides are the main constituents of body fat in humans and other animals, as well as vegetable fat. They are also present in the blood to enable the bidirectional transference of adipose fat and blood glucose from the liver, and are a major component of human skin oils (Wikipedia). De novo biosynthesis of triglycerides is also known as the phosphatidic acid pathway, and it is mainly associated with the liver and adipose tissue. All membrane-localized enzymes are coloured dark green in the image. First, dihydroxyacetone phosphate (or glycerone phosphate) from glycolysis is used by the cytosolic enzyme glycerol-3-phosphate dehydrogenase [NAD(+)] to synthesize sn-glycerol 3-phosphate. Second, the mitochondrial outer membrane enzyme glycerol-3-phosphate acyltransferase esterifies an acyl-group to the sn-1 position of sn-glycerol 3-phosphate to form 1-acyl-sn-glycerol 3-phosphate (lysophosphatidic acid or LPA). The next three steps are localized to the endoplasmic reticulum membrane. The enzyme 1-acyl-sn-glycerol-3-phosphate acyltransferase converts LPA into phosphatidic acid (1,2-diacyl-sn-glycerol 3-phosphate) by esterifying an acyl-group to the sn-2 position of the glycerol backbone. Next, magnesium-dependent phosphatidate phosphatase catalyzes the conversion of phosphatidic acid into diacylglycerol. Last, the enzyme diacylglycerol O-acyltransferase synthesizes triacylglycerol from diacylglycerol and a fatty acyl-CoA.

Reactions and transport
1. NADH + Dihydroxyacetone phosphate + Hydrogen Ion => NAD + Glycerol 3-phosphate; catalyst: Glycerol-3-phosphate dehydrogenase [NAD(+)], cytoplasmic (Gpd1)
2. gamma-Linolenoyl-CoA + Glycerol 3-phosphate => Coenzyme A + LPA(18:3(6Z,9Z,12Z)/0:0); catalyst: Glycerol-3-phosphate acyltransferase 1, mitochondrial (Gpam)
3. Transport: LPA(18:3(6Z,9Z,12Z)/0:0) [Mitochondrial Outer Membrane] => LPA(18:3(6Z,9Z,12Z)/0:0) [Endoplasmic Reticulum Membrane]
4. Arachidonyl-CoA + LPA(18:3(6Z,9Z,12Z)/0:0) => Coenzyme A + PA(18:3(6Z,9Z,12Z)/20:4(5Z,8Z,11Z,14Z)); catalyst: 1-acyl-sn-glycerol-3-phosphate acyltransferase beta (Agpat2)
5. Water + PA(18:3(6Z,9Z,12Z)/20:4(5Z,8Z,11Z,14Z)) => DG(18:3(6Z,9Z,12Z)/20:4(5Z,8Z,11Z,14Z)/0:0) + Phosphate; catalyst: Phosphatidate phosphatase LPIN1 (Lpin1)
6. Tetracosanoyl-CoA + DG(18:3(6Z,9Z,12Z)/20:4(5Z,8Z,11Z,14Z)/0:0) => Coenzyme A + TG(18:3(6Z,9Z,12Z)/20:4(5Z,8Z,11Z,14Z)/24:0); catalyst: Diacylglycerol O-acyltransferase 1 (Dgat1)

Linked pathways
Glycolysis via Dihydroxyacetone phosphate

Proteins
Diacylglycerol O-acyltransferase 1 (Dgat1, Q9Z2A7); Glycerol-3-phosphate acyltransferase 1, mitochondrial (Gpam, Q61586); Phosphatidate phosphatase LPIN1 (Lpin1, Q91ZP3); 1-acyl-sn-glycerol-3-phosphate acyltransferase beta (Agpat2, Q8K3K7); Glycerol-3-phosphate dehydrogenase [NAD(+)], cytoplasmic (Gpd1, P13707)

Metabolites
Arachidonyl-CoA; Coenzyme A; DG(18:3(6Z,9Z,12Z)/20:4(5Z,8Z,11Z,14Z)/0:0); Dihydroxyacetone phosphate; Glycerol 3-phosphate; Hydrogen Ion; LPA(18:3(6Z,9Z,12Z)/0:0); NAD; NADH; PA(18:3(6Z,9Z,12Z)/20:4(5Z,8Z,11Z,14Z)); Phosphate; TG(18:3(6Z,9Z,12Z)/20:4(5Z,8Z,11Z,14Z)/24:0); Tetracosanoyl-CoA; Water; gamma-Linolenoyl-CoA

References
PMID 8944226, PMID 3027100, PMID 3755721, PMID 3015943, PMID 11792863, PMID 11138012, PMID 16141072